Acidaminococcus fermentans DSM 20731 (complicatedZ/CGP): Selenoamino acid metabolism
Organism: Acidaminococcus fermentans DSM 20731
5 reactions and 8 genes.
The model file names no subsystems; reactions are grouped by the subsystem or pathway that their identifiers have in BiGG, VMH, KEGG or MetaCyc, so a group may be only a fragment of its pathway.

1. Se-Adenosylselenohomocysteine Hydrolase, EC 3.3.1.1
   H2O + Se-Adenosylselenohomocysteine -> Adenosine + Selenohomocysteine  (cytosol)
   Genes: HMPREF0015_RS00335 or WP_004637127.1 or WP_004639825.1

2. Selanocystathionine Beta-Synthase, EC 4.2.1.22
   Selenohomocysteine + L-serine -> H2O + Selenocystathionine  (cytosol)
   Genes: BBBR_RS02360 or WP_003828510.1

3. Selenophosphate Synthase, EC 2.7.9.3
   ATP + H2O + Selenide -> AMP + phosphate + Selenophosphate  (cytosol)
   Genes: WP_004637193.1

4. Selenate Adenylyltransferase, EC 2.7.7.4
   ATP + H+ + selenate -> Adenylylselenate + Diphosphate  (cytosol)
   Genes: WP_005646563.1

5. Adenylyl-Selenate Kinase, EC 2.7.1.25
   Adenylylselenate + ATP -> 3-Phosphoadenylylselenate + ADP + H+  (cytosol)
   Genes: 349741.23.peg.1531

Genes: HMPREF0015_RS00335, WP_004637127.1, WP_004639825.1, WP_004637193.1, 349741.23.peg.1531, BBBR_RS02360, WP_003828510.1, WP_005646563.1